Tyrosine, Tryptophan, and Phenylalanine Metabolism in an organism or community that the file does not name
Subsystem of MYb375 (Mvgnu/glyclact), a genome-scale metabolic model of an organism or community that the file does not name. It holds 23 reactions and 30 genes.
The model file names no subsystems; reactions are grouped by the subsystem or pathway that their identifiers have in BiGG, VMH, KEGG or MetaCyc, so a group may be only a fragment of its pathway.

1. Amidase (AMID2), EC 3.5.1.11, 3.5.1.4
   H2O + 2 Phenylacetamide -> Ammonium + Phenylacetic acid  (cytosol)
   Genes: NOEGBLFC_02590
   KEGG R02540; MetaNetX MNXR95813

2. 3-deoxy-D-arabino-heptulosonate 7-phosphate synthetase (DDPA), EC 2.5.1.54
   D-Erythrose 4-phosphate + H2O + Phosphoenolpyruvate -> 2-Dehydro-3-deoxy-D-arabino-heptonate 7-phosphate + Phosphate  (cytosol)
   Genes: NOEGBLFC_00656 or NOEGBLFC_02220 or NOEGBLFC_03041
   Rhea 14717, 14718; KEGG R01826; MetaNetX MNXR97218

3. 3-dehydroquinate synthase (DHQS), EC 4.2.3.4
   2-Dehydro-3-deoxy-D-arabino-heptonate 7-phosphate -> 3-Dehydroquinate + Phosphate  (cytosol)
   Genes: NOEGBLFC_00077
   Rhea 21968, 21969; KEGG R03083; MetaNetX MNXR97447

4. 3-dehydroquinate dehydratase, irreversible (DHQTi), EC 4.2.1.10
   3-Dehydroquinate -> 3-Dehydroshikimate + H2O  (cytosol)
   Genes: NOEGBLFC_01348 or NOEGBLFC_02210 or NOEGBLFC_02460
   Rhea 21096, 21097; KEGG R03084; MetaNetX MNXR97449

5. Shikimate dehydrogenase (SHK3Dr), EC 1.1.1.25, 1.1.1.282
   3-Dehydroshikimate + H+ + NADPH <-> NADP+ + Shikimate  (cytosol)
   Genes: NOEGBLFC_01805 or NOEGBLFC_02113
   Rhea 17737, 17738; KEGG R02413; MetaNetX MNXR104378

6. Shikimate kinase (SHKK), EC 2.7.1.71
   ATP + Shikimate -> ADP + H+ + Shikimate 5-phosphate  (cytosol)
   Genes: NOEGBLFC_00078 or NOEGBLFC_01845
   Rhea 13121, 13122; KEGG R02412; MetaNetX MNXR104379

7. 3-phosphoshikimate 1-carboxyvinyltransferase (PSCVT), EC 2.5.1.19
   Phosphoenolpyruvate + Shikimate 5-phosphate <-> 5-O-(1-Carboxyvinyl)-3-phosphoshikimate + Phosphate  (cytosol)
   Genes: NOEGBLFC_00841
   Rhea 21256, 21257; KEGG R03460; MetaNetX MNXR103226

8. Chorismate synthase (CHORS), EC 4.2.3.5
   5-O-(1-Carboxyvinyl)-3-phosphoshikimate -> Chorismate + Phosphate  (cytosol)
   Genes: NOEGBLFC_04229
   Rhea 21020, 21021; KEGG R01714; MetaNetX MNXR96709

9. Anthranilate synthase (ANS), EC 4.1.3.27
   Chorismate + L-Glutamine -> Anthranilate + L-Glutamate + H+ + Pyruvate  (cytosol)
   Genes: NOEGBLFC_00067 or NOEGBLFC_00740 or (NOEGBLFC_03544 and NOEGBLFC_03546)
   Rhea 21732, 21733; KEGG R00986; MetaNetX MNXR95843

10. Anthranilate phosphoribosyltransferase (ANPRT), EC 2.4.2.18
   Anthranilate + 5-Phospho-alpha-D-ribose 1-diphosphate -> Diphosphate + N-(5-Phospho-D-ribosyl)anthranilate  (cytosol)
   Genes: NOEGBLFC_00740 or NOEGBLFC_03546
   Rhea 11768, 11769; KEGG R01073; MetaNetX MNXR95842

11. Phosphoribosylanthranilate isomerase (irreversible) (PRAIi), EC 5.3.1.24
   N-(5-Phospho-D-ribosyl)anthranilate -> 1-(2-Carboxyphenylamino)-1-deoxy-D-ribulose 5-phosphate  (cytosol)
   Genes: NOEGBLFC_03547
   Rhea 21540, 21541; KEGG R03509; MetaNetX MNXR103156

12. Indole-3-glycerol-phosphate synthase (IGPS), EC 4.1.1.48
   1-(2-Carboxyphenylamino)-1-deoxy-D-ribulose 5-phosphate + H+ -> C'-(3-Indolyl)-glycerol 3-phosphate + CO2 + H2O  (cytosol)
   Genes: NOEGBLFC_03547
   Rhea 23476, 23477; KEGG R03508; MetaNetX MNXR100814

13. Tryptophan synthase (indoleglycerol phosphate) (TRPS1), EC 4.2.1.20
   C'-(3-Indolyl)-glycerol 3-phosphate + L-Serine -> Glyceraldehyde 3-phosphate + H2O + L-Tryptophan  (cytosol)
   Genes: NOEGBLFC_03548 and NOEGBLFC_03549
   Rhea 10532, 10533; KEGG R02722; MetaNetX MNXR104343

14. Tryptophan synthase (indoleglycerol phosphate) (TRPS3), EC 4.1.2.8, 4.2.1.20
   C'-(3-Indolyl)-glycerol 3-phosphate -> Glyceraldehyde 3-phosphate + Indole  (cytosol)
   Genes: NOEGBLFC_03548 and NOEGBLFC_03549
   Rhea 14081, 14082; KEGG R02340; MetaNetX MNXR99889

15. Tryptophan synthase (indole) (TRPS2), EC 4.2.1.122, 4.2.1.20
   Indole + L-Serine -> H2O + L-Tryptophan  (cytosol)
   Genes: NOEGBLFC_03548 and NOEGBLFC_03549
   Rhea 26434, 26435; KEGG R00674; MetaNetX MNXR104946

16. Phenylalanine transaminase (PHETA1), EC 2.6.1.1, 2.6.1.5, 2.6.1.57, 2.6.1.9
   2-Oxoglutarate + L-Phenylalanine <-> L-Glutamate + Phenylpyruvate  (cytosol)
   Genes: NOEGBLFC_00860 or NOEGBLFC_01785 or NOEGBLFC_02055 or NOEGBLFC_02816 or NOEGBLFC_03955 or NOEGBLFC_04674
   Rhea 25152, 25153; KEGG R00694; MetaNetX MNXR126234

17. Tyrosine transaminase (TYRTA), EC 2.6.1.1, 2.6.1.5, 2.6.1.57, 2.6.1.9
   2-Oxoglutarate + L-Tyrosine <-> 3-(4-Hydroxyphenyl)pyruvate + L-Glutamate  (cytosol)
   Genes: NOEGBLFC_00860 or NOEGBLFC_01785 or NOEGBLFC_02055 or NOEGBLFC_02816 or NOEGBLFC_03955 or NOEGBLFC_04674
   Rhea 15093, 15094; KEGG R00734; MetaNetX MNXR105000

18. Tyrosine transaminase  irreversible (TYRTAi), EC 2.6.1.1, 2.6.1.5, 2.6.1.57, 2.6.1.9
   3-(4-Hydroxyphenyl)pyruvate + L-Glutamate -> 2-Oxoglutarate + L-Tyrosine  (cytosol)
   Genes: NOEGBLFC_03955
   Rhea 15093, 15094; KEGG R00734; MetaNetX MNXR105000

19. Chorismate mutase (CHORM), EC 5.4.99.5
   Chorismate -> Prephenate  (cytosol)
   Genes: NOEGBLFC_02216 or NOEGBLFC_02219
   Rhea 13897, 13898; KEGG R01715; MetaNetX MNXR96708

20. Prephenate dehydrogenase (PPND), EC 1.3.1.12
   NAD+ + Prephenate -> 3-(4-Hydroxyphenyl)pyruvate + CO2 + NADH  (cytosol)
   Genes: NOEGBLFC_02219
   Rhea 13869, 13870; KEGG R01728; MetaNetX MNXR103121

21. Prephenate dehydratase (PPNDH), EC 4.2.1.51, 4.2.1.91
   H+ + Prephenate -> CO2 + H2O + Phenylpyruvate  (cytosol)
   Genes: NOEGBLFC_02216
   Rhea 21648, 21649; KEGG R01373; MetaNetX MNXR126086

22. Indole 3 pyruvate decarboxylase (INDPYRD), EC 4.1.1.43, 4.1.1.74
   H+ + Indolepyruvate <-> CO2 + Indole 3 acetaldehyde  (cytosol)
   Genes: NOEGBLFC_04268
   Rhea 18017, 18018; KEGG R01974; MetaNetX MNXR100837

23. Phospho-L-tyrosine phosphatase (periplasmic) (TYRPpp)
   H2O + Phosphotyrosine -> Phosphate + L-Tyrosine  (periplasm)
   Rhea 30863, 30864; MetaNetX MNXR104998

Genes: NOEGBLFC_02590, NOEGBLFC_00740, NOEGBLFC_03546, NOEGBLFC_00067, NOEGBLFC_03544, NOEGBLFC_02216, NOEGBLFC_02219, NOEGBLFC_04229, NOEGBLFC_00656, NOEGBLFC_02220, NOEGBLFC_03041, NOEGBLFC_00077, NOEGBLFC_01348, NOEGBLFC_02210, NOEGBLFC_02460, NOEGBLFC_03547, NOEGBLFC_04268, NOEGBLFC_00860, NOEGBLFC_01785, NOEGBLFC_02055, NOEGBLFC_02816, NOEGBLFC_03955, NOEGBLFC_04674, NOEGBLFC_00841, NOEGBLFC_01805, NOEGBLFC_02113, NOEGBLFC_00078, NOEGBLFC_01845, NOEGBLFC_03548, NOEGBLFC_03549